A KEGG organism pathway
Organism: Bacillus sp. FCW2 (Prokaryotes > Bacteria > Bacilli > Bacillus)
The steps and any description are KEGG's general ones. This genome's genes are matched to them by orthology.
Only part of this genome's gene assignments is listed here.

Reaction sequence 1 (genes listed for only part of it)
1. L-Aspartate => 4-Phospho-L-aspartate. Reaction R00480.
2. 4-Phospho-L-aspartate => L-Aspartate 4-semialdehyde. L-Aspartate 4-semialdehyde + Orthophosphate + NADP+ <=> 4-Phospho-L-aspartate + NADPH + H+ (R02291, EC 1.2.1.11). Catalysed by aspartate-semialdehyde dehydrogenase: asd (K3G25_09445).
3. L-Aspartate 4-semialdehyde => (2S,4S)-4-Hydroxy-2,3,4,5-tetrahydrodipicolinate. L-Aspartate 4-semialdehyde + Pyruvate <=> (2S,4S)-4-Hydroxy-2,3,4,5-tetrahydrodipicolinate + H2O (R10147, EC 4.3.3.7). Catalysed by 4-hydroxy-tetrahydrodipicolinate synthase: dapA (K3G25_09435).
4. (2S,4S)-4-Hydroxy-2,3,4,5-tetrahydrodipicolinate => 2,3,4,5-Tetrahydrodipicolinate. 2,3,4,5-Tetrahydrodipicolinate + NAD+ + H2O <=> (2S,4S)-4-Hydroxy-2,3,4,5-tetrahydrodipicolinate + NADH + H+ (R04198, EC 1.17.1.8). Catalysed by 4-hydroxy-tetrahydrodipicolinate reductase: dapB (K3G25_07155). Alternatively: 2,3,4,5-Tetrahydrodipicolinate + NADP+ + H2O <=> (2S,4S)-4-Hydroxy-2,3,4,5-tetrahydrodipicolinate + NADPH + H+ (R04199, EC 1.17.1.8). Catalysed by 4-hydroxy-tetrahydrodipicolinate reductase: dapB.
5. 2,3,4,5-Tetrahydrodipicolinate => N-Acetyl-L-2-amino-6-oxopimelate. 2,3,4,5-Tetrahydrodipicolinate + Acetyl-CoA + H2O <=> N-Acetyl-L-2-amino-6-oxopimelate + CoA (R04364, EC 2.3.1.89). Catalysed by tetrahydrodipicolinate N-acetyltransferase: dapD (K3G25_02780).
6. N-Acetyl-L-2-amino-6-oxopimelate => N6-Acetyl-LL-2,6-diaminoheptanedioate. N6-Acetyl-LL-2,6-diaminoheptanedioate + 2-Oxoglutarate <=> N-Acetyl-L-2-amino-6-oxopimelate + L-Glutamate (R04467, EC 2.6.1.-). Catalysed by aminotransferase: K3G25_02690.
7. N6-Acetyl-LL-2,6-diaminoheptanedioate <=> LL-2,6-Diaminoheptanedioate. Reaction R02733.
8. LL-2,6-Diaminoheptanedioate <=> meso-2,6-Diaminoheptanedioate (R02735, EC 5.1.1.7). Catalysed by diaminopimelate epimerase: dapF (K3G25_14075).
9. meso-2,6-Diaminoheptanedioate => L-Lysine. meso-2,6-Diaminoheptanedioate <=> L-Lysine + CO2 (R00451, EC 4.1.1.20). Catalysed by diaminopimelate decarboxylase: lysA (K3G25_06730).

Further reactions
- N-Succinyl-LL-2,6-diaminoheptanedioate => LL-2,6-Diaminoheptanedioate. N-Succinyl-LL-2,6-diaminoheptanedioate + H2O <=> Succinate + LL-2,6-Diaminoheptanedioate (R02734, EC 3.5.1.18). Catalysed by succinyl-diaminopimelate desuccinylase: pepV (K3G25_03840).
- meso-2,6-Diaminoheptanedioate => UDP-N-acetylmuramoyl-L-alanyl-gamma-D-glutamyl-meso-2,6-diaminopimelate. ATP + UDP-N-acetylmuramoyl-L-alanyl-D-glutamate + meso-2,6-Diaminoheptanedioate <=> ADP + Orthophosphate + UDP-N-acetylmuramoyl-L-alanyl-gamma-D-glutamyl-meso-2,6-diaminopimelate (R02788, EC 6.3.2.13). Catalysed by UDP-N-acetylmuramoyl-L-alanyl-D-glutamate--2,6-diaminopimelate ligase: K3G25_10225.

Name of this pathway: Lysine biosynthesis - Bacillus sp. FCW2
KEGG pathway bafc00300
Class: Metabolism > Amino acid metabolism

Modules complete in this genome
- Lysine biosynthesis, acetyl-DAP pathway, aspartate => lysine (M00525)
